One subsystem of iGC535_Phenol (cristalzucsd/Nitrosomonaseuropaea), a genome-scale metabolic model of an organism or community that the file does not name: 9 reactions and 6 genes.
The model file names no subsystems; reactions are grouped by the subsystem or pathway that their identifiers have in BiGG, VMH, KEGG or MetaCyc, so a group may be only a fragment of its pathway.

- H2O + Two linked disacharide pentapeptide and tripeptide murein units (uncrosslinked, middle of chain) → D-Alanine + Two linked disacharide tetrapeptide and tripeptide murein units (uncrosslinked, middle of chain) in the periplasm. Murein D,D-carboxypeptidase (murein5p3p) (periplasm) (EC 3.4.16.4), encoded by ALW85_RS00285 or ALW85_RS07765 or ALW85_RS10770.
- 2 Undecaprenyl-diphospho-N-acetylmuramoyl-(N-acetylglucosamine)-L-ala-D-glu-meso-2,6-diaminopimeloyl-D-ala-D-ala [cytosol] → 2 H+ [cytosol] + Two linked disacharide pentapeptide murein units (uncrosslinked, middle of chain) [periplasm] + 2 Undecaprenyl diphosphate [cytosol]. Murein polymerizing transglycosylase, encoded by ALW85_RS08500 or ALW85_RS12085.
- Two linked disacharide pentapeptide murein units (uncrosslinked, middle of chain) → D-Alanine + Two disacharide linked murein units, pentapeptide crosslinked tetrapeptide (A2pm->D-ala) (middle of chain) in the periplasm. Murein crosslinking transpeptidase 1A:(A2pm->D-ala) (periplasm), encoded by ALW85_RS10770 or ALW85_RS12085 or ALW85_RS08500 or ALW85_RS05140.
- H2O + Two disacharide linked murein units, pentapeptide crosslinked tetrapeptide (A2pm->D-ala) (middle of chain) → D-Alanine + Two disacharide linked murein units, tetrapeptide corsslinked tetrapeptide (A2pm->D-ala) (middle of chain) in the periplasm. Murein D,D-carboxypeptidase (murein5px4p) (periplasm) (EC 3.4.16.4), encoded by ALW85_RS00285 or ALW85_RS07765 or ALW85_RS10770.
- H2O + Two linked disacharide pentapeptide murein units (uncrosslinked, middle of chain) → D-Alanine + Two linked disacharide pentapeptide and tetrapeptide murein units (uncrosslinked, middle of chain) in the periplasm. Murein D,D-carboxypeptidase (murein5p5p) (periplasm) (EC 3.4.16.4), encoded by ALW85_RS00285 or ALW85_RS07765 or ALW85_RS10770.
- H2O + Two linked disacharide pentapeptide and tetrapeptide murein units (uncrosslinked, middle of chain) → D-Alanine + Two linked disacharide tetrapeptide murein units (uncrosslinked, middle of chain) in the periplasm. Murein D,D-carboxypeptidase (murein5p4p) (periplasm) (EC 3.4.16.4), encoded by ALW85_RS00285 or ALW85_RS07765 or ALW85_RS10770.
- Two linked disacharide pentapeptide murein units (uncrosslinked, middle of chain) [periplasm] + Undecaprenyl-diphospho-N-acetylmuramoyl-(N-acetylglucosamine)-L-ala-D-glu-meso-2,6-diaminopimeloyl-D-ala-D-ala [cytosol] → H+ [cytosol] + Three linked disacharide pentapeptide murein units (uncrosslinked, middle of chain) [periplasm] + Undecaprenyl diphosphate [cytosol]. Murein polymerizing transglycosylase 2 (three linked units), encoded by ALW85_RS12085 or ALW85_RS08500.
- Three linked disacharide pentapeptide murein units (uncrosslinked, middle of chain) → 2 D-Alanine + Three disacharide linked murein units (pentapeptide crosslinked tetrapeptide (A2pm->D-ala) tetrapeptide corsslinked tetrapeptide (A2pm->D-ala)) (middle of chain) in the periplasm. Murein crosslinking transpeptidase 1A:(A2pm->D-ala) (periplasm), encoded by ALW85_RS05140 or ALW85_RS08500 or ALW85_RS12085 or ALW85_RS10770.
- H2O + Three disacharide linked murein units (pentapeptide crosslinked tetrapeptide (A2pm->D-ala) tetrapeptide corsslinked tetrapeptide (A2pm->D-ala)) (middle of chain) → D-Alanine + Three disacharide linked murein units (tetrapeptide crosslinked tetrapeptide (A2pm->D-ala) & tetrapeptide corsslinked tetrapeptide (A2pm->D-ala)) (middle of chain) in the periplasm. Murein D,D-carboxypeptidase (murein5px4px4p) (periplasm) (EC 3.4.16.4), encoded by ALW85_RS00285 or ALW85_RS07765 or ALW85_RS10770.

Genes: ALW85_RS10770, ALW85_RS12085, ALW85_RS08500, ALW85_RS05140, ALW85_RS00285, ALW85_RS07765

Subsystem: Murein Biosynthesis